Pathway: Microbial metabolism in diverse environments - Hyphomicrobium sp. 1Nfss2.1
KEGG pathway hyph01120
Organism: Hyphomicrobium sp. 1Nfss2.1 (Prokaryotes > Bacteria > Alphaproteobacteria > Hyphomicrobium)
Genes are placed on KEGG's reference pathway by orthology. The organism may not use every step.
Only part of this genome's gene assignments is listed here.
Class: Pathway map

[Assimilatory nitrate reduction, nitrate => ammonia (module M00531, complete in this genome)]
1. Nitrate <=> Nitrite. Nitrite + Acceptor + H2O <=> Nitrate + Reduced acceptor (R00798, EC 1.7.99.-). Catalysed by nitrate reductase gamma subunit: narI (HNF_3828).
2. Nitrite <=> Ammonia. Ammonia + 3 NAD+ + 2 H2O <=> Nitrite + 3 NADH + 3 H+ (R00787, EC 1.7.1.4). Catalysed by nitrite reductase [NAD(P)H] large subunit: nasD (HNF_0594). Alternatively: Ammonia + 3 NADP+ + 2 H2O <=> Nitrite + 3 NADPH + 3 H+ (R00789, EC 1.7.1.4). Catalysed by nitrite reductase [NAD(P)H] large subunit: nasD.

[Further reactions]
  Acetyl-CoA <=> Malonyl-CoA. ATP + Acetyl-CoA + HCO3- <=> ADP + Orthophosphate + Malonyl-CoA (R00742, EC 6.4.1.2). Catalysed by acetyl-CoA carboxylase, biotin carboxylase subunit: accC (HNF_3320); acetyl-CoA carboxylase carboxyl transferase subunit beta: HNF_1943.
  3-Hydroxypropionyl-CoA <=> Propenoyl-CoA. 3-Hydroxypropionyl-CoA <=> Propenoyl-CoA + H2O (R03045, EC 4.2.1.17). Catalysed by 3-hydroxyacyl-CoA dehydrogenase / enoyl-CoA hydratase / 3-hydroxybutyryl-CoA epimerase: fadB (HNF_0109).
  Propenoyl-CoA <=> Propanoyl-CoA. Propanoyl-CoA + NADP+ <=> Propenoyl-CoA + NADPH + H+ (R00919, EC 1.3.1.-). Catalysed by acrylyl-CoA reductase (NADPH): HNF_0504.
  Propanoyl-CoA <=> (S)-Methylmalonyl-CoA. ATP + Propanoyl-CoA + HCO3- <=> ADP + Orthophosphate + (S)-Methylmalonyl-CoA (R01859, EC 6.4.1.3). Catalysed by propionyl-CoA carboxylase alpha subunit: pccA (HNF_0284); propionyl-CoA carboxylase beta subunit: pccB (HNF_0277).
  (R)-Methylmalonyl-CoA <=> Succinyl-CoA (R00833, EC 5.4.99.2). Catalysed by methylmalonyl-CoA mutase: mutA (HNF_1563), scpA (HNF_3720).
  Succinate <=> Fumarate. Quinone + Succinate <=> Hydroquinone + Fumarate (R02164, EC 1.3.5.1). Catalysed by succinate dehydrogenase iron-sulfur subunit: sdhB (HNF_2417).
  Fumarate <=> (S)-Malate. (S)-Malate <=> Fumarate + H2O (R01082, EC 4.2.1.2). Catalysed by fumarate hydratase, class II: fumC (HNF_1935).
  L-Malyl-CoA <=> Acetyl-CoA + Glyoxylate (R00473, EC 4.1.3.24). Catalysed by malyl-CoA/(S)-citramalyl-CoA lyase: mclA (HNF_0550), mcl (HNF_2812).
  Propanoyl-CoA <=> L-erythro-3-Methylmalyl-CoA. Propanoyl-CoA + Glyoxylate <=> L-erythro-3-Methylmalyl-CoA (R00934, EC 4.1.3.24). Catalysed by malyl-CoA/(S)-citramalyl-CoA lyase: mclA, mcl.
  L-erythro-3-Methylmalyl-CoA <=> 2-Methylfumaryl-CoA. L-erythro-3-Methylmalyl-CoA <=> 2-Methylfumaryl-CoA + H2O (R05076, EC 4.2.1.148). Catalysed by 2-methylfumaryl-CoA hydratase: mch (HNF_2429).
  (3S)-Citramalyl-CoA <=> Acetyl-CoA + Pyruvate (R00237, EC 4.1.3.25). Catalysed by malyl-CoA/(S)-citramalyl-CoA lyase: mclA, mcl.
  Crotonoyl-CoA <=> (S)-3-Hydroxybutanoyl-CoA. (S)-3-Hydroxybutanoyl-CoA <=> Crotonoyl-CoA + H2O (R03026, EC 4.2.1.17). Catalysed by 3-hydroxyacyl-CoA dehydrogenase / enoyl-CoA hydratase / 3-hydroxybutyryl-CoA epimerase: fadB.
  (S)-3-Hydroxybutanoyl-CoA <=> Acetoacetyl-CoA. (S)-3-Hydroxybutanoyl-CoA + NAD+ <=> Acetoacetyl-CoA + NADH + H+ (R01975, EC 1.1.1.35). Catalysed by 3-hydroxyacyl-CoA dehydrogenase / enoyl-CoA hydratase / 3-hydroxybutyryl-CoA epimerase: fadB.
  Catechol <=> 2-Hydroxymuconate semialdehyde. Catechol + Oxygen <=> 2-Hydroxymuconate semialdehyde (R00816, EC 1.13.11.2). Catalysed by catechol 2,3-dioxygenase: HNF_2707.
  4-Methylcatechol <=> 2-Hydroxy-5-methyl-cis,cis-muconic semialdehyde. 4-Methylcatechol + Oxygen <=> 2-Hydroxy-5-methyl-cis,cis-muconic semialdehyde (R05295, EC 1.13.11.2). Catalysed by catechol 2,3-dioxygenase: HNF_2707.
  Pyruvate <=> Phosphoenolpyruvate. ATP + Pyruvate + Orthophosphate <=> AMP + Phosphoenolpyruvate + Diphosphate (R00206, EC 2.7.9.1). Catalysed by pyruvate, orthophosphate dikinase: ppdK (HNF_0046).
  Succinate <=> Succinyl-CoA. ATP + Succinate + CoA <=> ADP + Orthophosphate + Succinyl-CoA (R00405, EC 6.2.1.5). Catalysed by succinyl-CoA synthetase alpha subunit: sucD (HNF_2407); succinyl-CoA synthetase beta subunit: sucC (HNF_2409).
  2-Oxoglutarate <=> Isocitrate. Isocitrate + NADP+ <=> 2-Oxoglutarate + CO2 + NADPH + H+ (R00267, EC 1.1.1.42). Catalysed by isocitrate dehydrogenase: icd (HNF_0707).
  (2R)-Ethylmalonyl-CoA <=> (2S)-Methylsuccinyl-CoA (R09292, EC 5.4.99.63). Catalysed by ethylmalonyl-CoA mutase: ecm (HNF_2948).
  Isocitrate <=> Oxalosuccinate. Isocitrate + NADP+ <=> Oxalosuccinate + NADPH + H+ (R01899, EC 1.1.1.42). Catalysed by isocitrate dehydrogenase: icd.
  Oxalosuccinate <=> 2-Oxoglutarate. Oxalosuccinate <=> 2-Oxoglutarate + CO2 (R00268, EC 1.1.1.42). Catalysed by isocitrate dehydrogenase: icd.
  2-Oxoglutarate <=> L-Glutamate. L-Glutamate + NADP+ + H2O <=> 2-Oxoglutarate + Ammonia + NADPH + H+ (R00248, EC 1.4.1.13, 1.4.1.4). Catalysed by glutamate dehydrogenase (NADP+): gdhA (HNF_3814); glutamate synthase (NADPH) large chain: gltB (HNF_2027).
  3-Phospho-D-glycerate <=> 3-Phospho-D-glyceroyl phosphate. ATP + 3-Phospho-D-glycerate <=> ADP + 3-Phospho-D-glyceroyl phosphate (R01512, EC 2.7.2.3). Catalysed by phosphoglycerate kinase: pgk (HNF_0750).
  3-Phospho-D-glyceroyl phosphate <=> D-Glyceraldehyde 3-phosphate. D-Glyceraldehyde 3-phosphate + Orthophosphate + NAD+ <=> 3-Phospho-D-glyceroyl phosphate + NADH + H+ (R01061, EC 1.2.1.12). Catalysed by glyceraldehyde 3-phosphate dehydrogenase (phosphorylating): gap (HNF_3654).
  D-Glyceraldehyde 3-phosphate <=> Glycerone phosphate (R01015, EC 5.3.1.1). Catalysed by triosephosphate isomerase (TIM): tpiA (HNF_0762).
  D-Glyceraldehyde 3-phosphate + Glycerone phosphate <=> D-Fructose 1,6-bisphosphate. D-Fructose 1,6-bisphosphate <=> Glycerone phosphate + D-Glyceraldehyde 3-phosphate (R01068, EC 4.1.2.13). Catalysed by fructose-bisphosphate aldolase, class I: HNF_3589.
  D-Erythrose 4-phosphate + Glycerone phosphate <=> Sedoheptulose 1,7-bisphosphate. Sedoheptulose 1,7-bisphosphate <=> Glycerone phosphate + D-Erythrose 4-phosphate (R01829, EC 4.1.2.13). Catalysed by fructose-bisphosphate aldolase, class I: HNF_3589.
  D-Ribose 5-phosphate <=> D-Ribulose 5-phosphate (R01056, EC 5.3.1.6). Catalysed by ribose 5-phosphate isomerase A: rpiA (HNF_0075).
  L-Serine <=> Hydroxypyruvate. L-Serine + Glyoxylate <=> Hydroxypyruvate + Glycine (R00588, EC 2.6.1.45). Catalysed by alanine-glyoxylate transaminase / serine-glyoxylate transaminase / serine-pyruvate transaminase: sgaA (HNF_1898), sgaA (HNF_2813).
  D-Glycerate <=> 2-Phospho-D-glycerate. D-Glycerate + ATP <=> 2-Phospho-D-glycerate + ADP (R08572, EC 2.7.1.165). Catalysed by glycerate 2-kinase: garK (HNF_2235).
  (S)-Malate <=> L-Malyl-CoA. ATP + (S)-Malate + CoA <=> ADP + Orthophosphate + L-Malyl-CoA (R01256, EC 6.2.1.9). Catalysed by malate-CoA ligase subunit alpha: sucD (HNF_2810); malate-CoA ligase subunit beta: sucC (HNF_2811).
  p-Xylene <=> 4-Methylbenzyl alcohol. p-Xylene + Oxygen + 2 Reduced ferredoxin + 2 H+ <=> 4-Methylbenzyl alcohol + 2 Oxidized ferredoxin + H2O (R05288, EC 1.14.15.26). Catalysed by toluene methyl-monooxygenase: HNF_2938.
  o-Xylene <=> 2-Methylbenzyl alcohol. o-Xylene + Oxygen + 2 Reduced ferredoxin + 2 H+ <=> 2-Methylbenzyl alcohol + 2 Oxidized ferredoxin + H2O (R05442, EC 1.14.15.26). Catalysed by toluene methyl-monooxygenase: HNF_2938.
  m-Xylene <=> 3-Methylbenzyl alcohol. m-Xylene + Oxygen + 2 Reduced ferredoxin + 2 H+ <=> 3-Methylbenzyl alcohol + 2 Oxidized ferredoxin + H2O (R05443, EC 1.14.15.26). Catalysed by toluene methyl-monooxygenase: HNF_2938.
  5-Carboxy-2-pentenoyl-CoA <=> (3S)-3-Hydroxyadipyl-CoA. 5-Carboxy-2-pentenoyl-CoA + H2O <=> (3S)-3-Hydroxyadipyl-CoA (R06942, EC 4.2.1.17). Catalysed by 3-hydroxyacyl-CoA dehydrogenase / enoyl-CoA hydratase / 3-hydroxybutyryl-CoA epimerase: fadB.
  (3S)-3-Hydroxyadipyl-CoA <=> 3-Oxoadipyl-CoA. (3S)-3-Hydroxyadipyl-CoA + NAD+ <=> 3-Oxoadipyl-CoA + NADH + H+ (R06941, EC 1.1.1.35). Catalysed by 3-hydroxyacyl-CoA dehydrogenase / enoyl-CoA hydratase / 3-hydroxybutyryl-CoA epimerase: fadB.
  CO2 <=> Formylmethanofuran. Formylmethanofuran + 2 Oxidized ferredoxin + H2O <=> Methanofuran + 2 Reduced ferredoxin + CO2 + 2 H+ (R03015, EC 1.2.7.12). Catalysed by formylmethanofuran dehydrogenase subunit C: fhcC (HNF_3946).
  Formylmethanofuran <=> 5-Formyl-5,6,7,8-tetrahydromethanopterin. Formylmethanofuran + 5,6,7,8-Tetrahydromethanopterin <=> Methanofuran + 5-Formyl-5,6,7,8-tetrahydromethanopterin (R03390, EC 2.3.1.101). Catalysed by formylmethanofuran--tetrahydromethanopterin N-formyltransferase: ffsA (HNF_3947).
  5-Formyl-5,6,7,8-tetrahydromethanopterin <=> 5,10-Methenyltetrahydromethanopterin. 5,10-Methenyltetrahydromethanopterin + H2O <=> 5-Formyl-5,6,7,8-tetrahydromethanopterin + H+ (R03464, EC 3.5.4.27). Catalysed by methenyltetrahydromethanopterin cyclohydrolase: mch (HNF_3981).
  Acetate <=> Acetyl-CoA. ATP + Acetate + CoA <=> AMP + Diphosphate + Acetyl-CoA (R00235, EC 6.2.1.1). Catalysed by acetyl-CoA synthetase: acs (HNF_2313).
  CO2 <=> Formate. Formate + NADP+ <=> CO2 + NADPH + H+ (R00134, EC 1.17.1.10). Catalysed by formate dehydrogenase (NADP+) alpha subunit: fdhA (HNF_3189).
  Formate + Tetrahydrofolate <=> 10-Formyltetrahydrofolate. Tetrahydrofolate + Formate + ATP <=> ADP + Orthophosphate + 10-Formyltetrahydrofolate (R00943, EC 6.3.4.3). Catalysed by formate--tetrahydrofolate ligase: fhs (HNF_0022), fhs (HNF_2819).
  10-Formyltetrahydrofolate <=> 5,10-Methenyltetrahydrofolate. 5,10-Methenyltetrahydrofolate + H2O <=> 10-Formyltetrahydrofolate + H+ (R01655, EC 3.5.4.9). Catalysed by methylenetetrahydrofolate dehydrogenase (NADP+) / methenyltetrahydrofolate cyclohydrolase: folD (HNF_0021), folD (HNF_2776).
  5,10-Methenyltetrahydrofolate <=> 5,10-Methylenetetrahydrofolate. 5,10-Methylenetetrahydrofolate + NADP+ <=> 5,10-Methenyltetrahydrofolate + NADPH (R01220, EC 1.5.1.5). Catalysed by methylenetetrahydrofolate dehydrogenase (NADP+) / methenyltetrahydrofolate cyclohydrolase: folD.
  L-Aspartate <=> 4-Phospho-L-aspartate. ATP + L-Aspartate <=> ADP + 4-Phospho-L-aspartate (R00480, EC 2.7.2.4). Catalysed by aspartate kinase: lysC (HNF_2191).
  4-Phospho-L-aspartate <=> L-Aspartate 4-semialdehyde. L-Aspartate 4-semialdehyde + Orthophosphate + NADP+ <=> 4-Phospho-L-aspartate + NADPH + H+ (R02291, EC 1.2.1.11). Catalysed by aspartate-semialdehyde dehydrogenase: asd (HNF_2519).
  Sulfate <=> Adenylyl sulfate. ATP + Sulfate <=> Diphosphate + Adenylyl sulfate (R00529, EC 2.7.7.4). Catalysed by bifunctional enzyme CysN/CysC: cysC (HNF_3579), cysN (HNF_3999); sulfate adenylyltransferase subunit 2: cysD (HNF_4000).
  Adenylyl sulfate <=> 3'-Phosphoadenylyl sulfate. ATP + Adenylyl sulfate <=> ADP + 3'-Phosphoadenylyl sulfate (R00509, EC 2.7.1.25). Catalysed by bifunctional enzyme CysN/CysC: cysC, cysN.
  Sulfite <=> Hydrogen sulfide. Hydrogen sulfide + 3 NADP+ + 3 H2O <=> Sulfite + 3 NADPH + 3 H+ (R00858, EC 1.8.1.2). Catalysed by sulfite reductase (NADPH) hemoprotein beta-component: cysI (HNF_3996).
  Toluene <=> Benzyl alcohol. Benzyl alcohol + 2 Oxidized ferredoxin + H2O <=> Toluene + Oxygen + 2 Reduced ferredoxin + 2 H+ (R02550, EC 1.14.15.26). Catalysed by toluene methyl-monooxygenase: HNF_2938.
  Nitrite <=> Nitric oxide. Nitric oxide + H2O + Ferricytochrome c <=> Nitrite + Ferrocytochrome c + H+ (R00783, EC 1.7.2.1). Catalysed by nitrite reductase (NO-forming): nirK (HNF_3861).
  Nitrite <=> Nitric oxide. Nitric oxide + H2O + Oxidized azurin <=> Nitrite + Reduced azurin + H+ (R00785, EC 1.7.2.1). Catalysed by nitrite reductase (NO-forming): nirK.
  Nitrate <=> Nitrite. Nitrate + Hydroquinone <=> Nitrite + Quinone + H2O (R09497, EC 1.7.5.1). Catalysed by nitrate reductase gamma subunit: narI.
  Methanol <=> Formaldehyde. Methanol + 2 Ferricytochrome cL <=> Formaldehyde + 2 Ferrocytochrome cL + 2 H+ (R01146, EC 1.1.2.7). Catalysed by methanol dehydrogenase (cytochrome c) subunit 1: moxF (HNF_2061); methanol dehydrogenase (cytochrome c) subunit 2: moxI (HNF_2058).
  Thiosulfate <=> Sulfate. Thiosulfate + 5 H2O + 8 Ferricytochrome c <=> 2 Sulfate + 8 Ferrocytochrome c + 10 H+ (R10151). Catalysed by L-cysteine S-thiosulfotransferase: soxX (HNF_2922); sulfane dehydrogenase subunit SoxC: soxC (HNF_2927); sulfur-oxidizing protein SoxZ: soxZ (HNF_0105), soxZ (HNF_2925).
  Hydrogen sulfide <=> Sulfur. Hydrogen sulfide + 2 Ferricytochrome c <=> Sulfur + 2 Ferrocytochrome c + 2 H+ (R09499, EC 1.8.2.3). Catalysed by sulfide dehydrogenase [flavocytochrome c] flavoprotein chain: fccB (HNF_0107), fccB (HNF_2930).
  Acetaldehyde <=> Acetate. Acetaldehyde + NADP+ + H2O <=> Acetate + NADPH + H+ (R00711, EC 1.2.1.-). Catalysed by aldehyde dehydrogenase: aldB (HNF_1833).
  Acetylene <=> Ethylene. Acetylene + Reduced ferredoxin + 2 H+ + ATP + H2O <=> Ethylene + Oxidized ferredoxin + ADP + Orthophosphate (R05496, EC 1.18.6.1). Catalysed by nitrogenase molybdenum-iron protein alpha chain: nifD (HNF_2614); nitrogenase iron protein NifH: nifH (HNF_2613).
  Glycolate <=> Glyoxylate. Glycolate + Oxygen <=> Glyoxylate + Hydrogen peroxide (R00475, EC 1.1.3.15). Catalysed by glycolate dehydrogenase FAD-linked subunit: glcD (HNF_1648); glycolate dehydrogenase FAD-binding subunit: HNF_1649.
  Glycolate <=> Glyoxylate. Glycolate + Acceptor <=> Glyoxylate + Reduced acceptor (R00476, EC 1.1.99.14). Catalysed by glycolate dehydrogenase FAD-linked subunit: glcD; glycolate dehydrogenase FAD-binding subunit: HNF_1649.
  Pyruvate <=> Phosphoenolpyruvate. ATP + Pyruvate <=> ADP + Phosphoenolpyruvate (R00200, EC 2.7.1.40). Catalysed by pyruvate kinase: pyk (HNF_2018).
  Pyruvate <=> Acetyl-CoA. Pyruvate + CoA + NAD+ <=> Acetyl-CoA + CO2 + NADH + H+ (R00209, EC 1.2.1.104). Catalysed by pyruvate dehydrogenase E1 component subunit beta: pdhB (HNF_0330); pyruvate dehydrogenase E1 component: aceE (HNF_0611); dihydrolipoyl dehydrogenase: lpdA (HNF_0336), lpd (HNF_0613), HNF_1061, lpd (HNF_2403); pyruvate dehydrogenase E2 component (dihydrolipoyllysine-residue acetyltransferase): pdhC (HNF_0332), pdhB (HNF_0612).
  L-Glutamate <=> L-Glutamine. 2 L-Glutamate + NADP+ <=> L-Glutamine + 2-Oxoglutarate + NADPH + H+ (R00114, EC 1.4.1.13). Catalysed by glutamate synthase (NADPH) large chain: gltB.
  2-Oxoglutarate <=> Succinyl-CoA. 2-Oxoglutarate + CoA + NAD+ <=> Succinyl-CoA + CO2 + NADH + H+ (R08549, EC 1.2.1.105). Catalysed by 2-oxoglutarate dehydrogenase E1 component: sucA (HNF_2406); dihydrolipoyl dehydrogenase: lpdA, lpd, HNF_1061; 2-oxoglutarate dehydrogenase E2 component (dihydrolipoamide succinyltransferase): sucB (HNF_2405).
  L-Glutamate <=> 4-Aminobutanoate. L-Glutamate <=> 4-Aminobutanoate + CO2 (R00261, EC 4.1.1.15). Catalysed by glutamate decarboxylase: gadB (HNF_3233).
  L-Glutamate <=> L-Glutamyl-tRNA(Glu). tRNA(Glu) + L-Glutamate + ATP <=> L-Glutamyl-tRNA(Glu) + Diphosphate + AMP (R05578, EC 6.1.1.17). Catalysed by glutamyl-tRNA synthetase: gltX (HNF_0085), gltX (HNF_0783).
  5-Aminolevulinate <=> Porphobilinogen. 2 5-Aminolevulinate <=> Porphobilinogen + 2 H2O (R00036, EC 4.2.1.24). Catalysed by porphobilinogen synthase: hemB (HNF_3780).
  Porphobilinogen <=> Hydroxymethylbilane. 4 Porphobilinogen + H2O <=> Hydroxymethylbilane + 4 Ammonia (R00084, EC 2.5.1.61). Catalysed by hydroxymethylbilane synthase: hemC (HNF_2318).
  Hydroxymethylbilane <=> Uroporphyrinogen III. Hydroxymethylbilane <=> Uroporphyrinogen III + H2O (R03165, EC 4.2.1.75). Catalysed by uroporphyrinogen-III synthase: HNF_2319.
  Uroporphyrinogen III <=> Precorrin 2. 2 S-Adenosyl-L-methionine + Uroporphyrinogen III <=> 2 S-Adenosyl-L-homocysteine + Precorrin 2 (R03194, EC 2.1.1.107). Catalysed by uroporphyrin-III C-methyltransferase / precorrin-2 dehydrogenase / sirohydrochlorin ferrochelatase: nirE (HNF_0597), cysG (HNF_3994).
  Precorrin 2 <=> Sirohydrochlorin. Precorrin 2 + NAD+ <=> Sirohydrochlorin + NADH + H+ (R03947, EC 1.3.1.76). Catalysed by uroporphyrin-III C-methyltransferase / precorrin-2 dehydrogenase / sirohydrochlorin ferrochelatase: nirE, cysG.
  D-Ribose 5-phosphate <=> 5-Phospho-alpha-D-ribose 1-diphosphate. ATP + D-Ribose 5-phosphate <=> AMP + 5-Phospho-alpha-D-ribose 1-diphosphate (R01049, EC 2.7.6.1). Catalysed by ribose-phosphate pyrophosphokinase: prs (HNF_1501).
  D-Lysine <=> 6-Amino-2-oxohexanoate. D-Lysine + 2-Oxo acid <=> 6-Amino-2-oxohexanoate + D-Amino acid (R02851, EC 2.6.1.21). Catalysed by D-alanine transaminase: dat (HNF_0350).
  Hydrogen sulfide + O-Acetyl-L-serine <=> Acetate + L-Cysteine. O-Acetyl-L-serine + Hydrogen sulfide <=> L-Cysteine + Acetate (R00897, EC 2.5.1.47). Catalysed by cysteine synthase: HNF_0839, cysK (HNF_2219).
  2-Phospho-D-glycerate <=> 3-Phospho-D-glycerate (R01518, EC 5.4.2.11). Catalysed by 2,3-bisphosphoglycerate-dependent phosphoglycerate mutase: gpmA (HNF_2516).
  4-Hydroxybenzoate <=> Phenol. 4-Hydroxybenzoate <=> Phenol + CO2 (R01238, EC 4.1.1.61). Catalysed by flavin prenyltransferase: ubiX (HNF_3857).
  2,3-Dihydroxytoluene <=> 2-Hydroxy-6-keto-2,4-heptadienoate. 2,3-Dihydroxytoluene + Oxygen <=> 2-Hydroxy-6-keto-2,4-heptadienoate (R04089, EC 1.13.11.2). Catalysed by catechol 2,3-dioxygenase: HNF_2707.
  Formylmethanofuran <=> Formate. Formylmethanofuran + H2O <=> Formate + Methanofuran (R08060, EC 1.2.7.12). Catalysed by formylmethanofuran dehydrogenase subunit C: fhcC.
  Methylamine <=> N-Methyl-L-glutamate. Methylamine + L-Glutamate <=> Ammonia + N-Methyl-L-glutamate (R01586, EC 2.1.1.21). Catalysed by methylamine---glutamate N-methyltransferase subunit A: glxB (HNF_3249); methylamine---glutamate N-methyltransferase subunit B: glxC (HNF_3248); methylamine---glutamate N-methyltransferase subunit C: glxD (HNF_3247).
  N-Methyl-L-glutamate <=> Formaldehyde. N-Methyl-L-glutamate + Acceptor + H2O <=> L-Glutamate + Formaldehyde + Reduced acceptor (R00609, EC 1.5.99.5). Catalysed by methylglutamate dehydrogenase subunit B: HNF_4064.
  3-Hydroxypimeloyl-CoA <=> 3-Oxopimeloyl-CoA. 3-Hydroxypimeloyl-CoA + NAD+ <=> 3-Oxopimeloyl-CoA + NADH + H+ (R05305, EC 1.1.1.35). Catalysed by 3-hydroxyacyl-CoA dehydrogenase / enoyl-CoA hydratase / 3-hydroxybutyryl-CoA epimerase: fadB.
  Xanthine <=> Urate. Xanthine + NAD+ + H2O <=> Urate + NADH + H+ (R02103, EC 1.17.1.4). Catalysed by xanthine dehydrogenase YagR molybdenum-binding subunit: HNF_3223; xanthine dehydrogenase YagT iron-sulfur-binding subunit: HNF_3225.
  Ammonia <=> L-Glutamine. ATP + L-Glutamate + Ammonia <=> ADP + Orthophosphate + L-Glutamine (R00253, EC 6.3.1.2). Catalysed by glutamine synthetase: glnT (HNF_0004), glnII (HNF_1080), glnT (HNF_3246).
  Acrylic acid <=> Acrylamide. Acrylic acid + Ammonia <=> Acrylamide + H2O (R05551, EC 3.5.1.4). Catalysed by amidase: HNF_4163.
  3'-Phosphoadenylyl sulfate <=> Adenylyl sulfate. 3'-Phosphoadenylyl sulfate + H2O <=> Adenylyl sulfate + Orthophosphate (R00508, EC 3.1.3.7). Catalysed by 3'(2'), 5'-bisphosphate nucleotidase: cysQ (HNF_3353).
  O-Succinyl-L-homoserine + Hydrogen sulfide <=> L-Homocysteine + Succinate (R01288, EC 2.5.1.48). Catalysed by cystathionine gamma-synthase: metB (HNF_0636).
  Nitrogen <=> Ammonia. 16 ATP + Nitrogen + 8 Reduced ferredoxin + 8 H+ + 16 H2O <=> 16 Orthophosphate + 16 ADP + 8 Oxidized ferredoxin + 2 Ammonia + Hydrogen (R05185, EC 1.18.6.1). Catalysed by nitrogenase molybdenum-iron protein alpha chain: nifD; nitrogenase iron protein NifH: nifH.
  UDP-glucose <=> UDP-glucuronate. UDP-glucose + H2O + 2 NAD+ <=> UDP-glucuronate + 2 NADH + 2 H+ (R00286, EC 1.1.1.22). Catalysed by UDPglucose 6-dehydrogenase: rkpK (HNF_0368), rkpK (HNF_2824).
  D-Fructose 1-phosphate <=> Glycerone phosphate. D-Fructose 1-phosphate <=> Glycerone phosphate + D-Glyceraldehyde (R02568, EC 4.1.2.13). Catalysed by fructose-bisphosphate aldolase, class I: HNF_3589.
  beta-D-Glucose <=> beta-D-Glucose 6-phosphate. ATP + beta-D-Glucose <=> ADP + beta-D-Glucose 6-phosphate (R01600, EC 2.7.1.2). Catalysed by glucokinase: glk (HNF_0579).
  alpha-D-Glucose <=> alpha-D-Glucose 6-phosphate. ATP + alpha-D-Glucose <=> ADP + alpha-D-Glucose 6-phosphate (R01786, EC 2.7.1.2). Catalysed by glucokinase: glk.
  Benzoyl phosphate <=> Benzoate. Benzoyl phosphate + H2O <=> Benzoate + Orthophosphate (R01421, EC 3.6.1.7). Catalysed by acylphosphatase: acyP (HNF_0286).
  Cholesterol <=> Cholest-4-en-3-one. Cholesterol + Oxygen <=> Cholest-4-en-3-one + Hydrogen peroxide (R01459, EC 1.1.3.6). Catalysed by cholesterol oxidase: HNF_2767.
  Pyridoxine <=> Pyridoxal. Pyridoxine + NADP+ <=> Pyridoxal + NADPH + H+ (R01708, EC 1.1.1.65). Catalysed by pyridoxine 4-dehydrogenase: pdxI (HNF_0361).
  Pyridoxamine <=> Pyridoxal. Pyridoxamine + H2O + Oxygen <=> Pyridoxal + Ammonia + Hydrogen peroxide (R01710, EC 1.4.3.5). Catalysed by pyridoxamine 5'-phosphate oxidase: pdxH (HNF_3550).
  Pyridoxine <=> Pyridoxal. Pyridoxine + Oxygen <=> Pyridoxal + Hydrogen peroxide (R01711, EC 1.4.3.5). Catalysed by pyridoxamine 5'-phosphate oxidase: pdxH.
  L-Homoserine <=> O-Phospho-L-homoserine. ATP + L-Homoserine <=> ADP + O-Phospho-L-homoserine (R01771, EC 2.7.1.39). Catalysed by homoserine kinase type II: thrB (HNF_2123).
  L-Threonine <=> Glycine. L-Threonine <=> Glycine + Acetaldehyde (R00751, EC 4.1.2.48). Catalysed by threonine aldolase: ltaE (HNF_0138).
  L-Homoserine <=> O-Succinyl-L-homoserine. Succinyl-CoA + L-Homoserine <=> CoA + O-Succinyl-L-homoserine (R01777, EC 2.3.1.46). Catalysed by homoserine O-acetyltransferase/O-succinyltransferase: metXA (HNF_2114), mekB (HNF_4039).
  N-Succinyl-LL-2,6-diaminoheptanedioate <=> LL-2,6-Diaminoheptanedioate. N-Succinyl-LL-2,6-diaminoheptanedioate + H2O <=> Succinate + LL-2,6-Diaminoheptanedioate (R02734, EC 3.5.1.18). Catalysed by succinyl-diaminopimelate desuccinylase: dapE (HNF_2883).
  LL-2,6-Diaminoheptanedioate <=> meso-2,6-Diaminoheptanedioate (R02735, EC 5.1.1.7). Catalysed by diaminopimelate epimerase: dapF (HNF_2526).
  (2E)-5-Methylhexa-2,4-dienoyl-CoA <=> 3-Hydroxy-5-methylhex-4-enoyl-CoA. (2E)-5-Methylhexa-2,4-dienoyl-CoA + H2O <=> 3-Hydroxy-5-methylhex-4-enoyl-CoA (R08093, EC 4.2.1.17). Catalysed by 3-hydroxyacyl-CoA dehydrogenase / enoyl-CoA hydratase / 3-hydroxybutyryl-CoA epimerase: fadB.
  3-Hydroxy-5-methylhex-4-enoyl-CoA <=> 5-Methyl-3-oxo-4-hexenoyl-CoA. 3-Hydroxy-5-methylhex-4-enoyl-CoA + NAD+ <=> 5-Methyl-3-oxo-4-hexenoyl-CoA + NADH + H+ (R08094, EC 1.1.1.35). Catalysed by 3-hydroxyacyl-CoA dehydrogenase / enoyl-CoA hydratase / 3-hydroxybutyryl-CoA epimerase: fadB.
  O-Phospho-L-serine <=> 3-Phosphonooxypyruvate. O-Phospho-L-serine + 2-Oxoglutarate <=> 3-Phosphonooxypyruvate + L-Glutamate (R04173, EC 2.6.1.52). Catalysed by phosphoserine aminotransferase: serC (HNF_3698), serC (HNF_3851).
  2,3,4,5-Tetrahydrodipicolinate <=> (2S,4S)-4-Hydroxy-2,3,4,5-tetrahydrodipicolinate. 2,3,4,5-Tetrahydrodipicolinate + NAD+ + H2O <=> (2S,4S)-4-Hydroxy-2,3,4,5-tetrahydrodipicolinate + NADH + H+ (R04198, EC 1.17.1.8). Catalysed by 4-hydroxy-tetrahydrodipicolinate reductase: dapB (HNF_2515).
  2,3,4,5-Tetrahydrodipicolinate <=> (2S,4S)-4-Hydroxy-2,3,4,5-tetrahydrodipicolinate. 2,3,4,5-Tetrahydrodipicolinate + NADP+ + H2O <=> (2S,4S)-4-Hydroxy-2,3,4,5-tetrahydrodipicolinate + NADPH + H+ (R04199, EC 1.17.1.8). Catalysed by 4-hydroxy-tetrahydrodipicolinate reductase: dapB.
  2,3,4,5-Tetrahydrodipicolinate <=> N-Succinyl-2-L-amino-6-oxoheptanedioate. Succinyl-CoA + 2,3,4,5-Tetrahydrodipicolinate + H2O <=> CoA + N-Succinyl-2-L-amino-6-oxoheptanedioate (R04365, EC 2.3.1.117). Catalysed by 2,3,4,5-tetrahydropyridine-2,6-dicarboxylate N-succinyltransferase: dapD (HNF_2885).
  N-Succinyl-LL-2,6-diaminoheptanedioate <=> N-Succinyl-2-L-amino-6-oxoheptanedioate. N-Succinyl-LL-2,6-diaminoheptanedioate + 2-Oxoglutarate <=> N-Succinyl-2-L-amino-6-oxoheptanedioate + L-Glutamate (R04475, EC 2.6.1.17). Catalysed by acetylornithine/N-succinyldiaminopimelate aminotransferase: argD (HNF_2863).
  3-Sulfocatechol <=> 2-Hydroxymuconate. 3-Sulfocatechol + Oxygen + H2O <=> 2-Hydroxymuconate + Sulfite (R07795, EC 1.13.11.2). Catalysed by catechol 2,3-dioxygenase: HNF_2707.
  Ethanol <=> Acetaldehyde. Ethanol + 2 Ferricytochrome c <=> 2 Ferrocytochrome c + Acetaldehyde + 2 H+ (R05198, EC 1.1.2.8). Catalysed by alcohol dehydrogenase (cytochrome c): exaA (HNF_3181).
  2-Chloroethanol <=> Chloroacetaldehyde. 2-Chloroethanol + 2 Ferricytochrome c <=> Chloroacetaldehyde + 2 Ferrocytochrome c + 2 H+ (R05285, EC 1.1.2.8). Catalysed by alcohol dehydrogenase (cytochrome c): exaA.
  2-Chloroethanol <=> Chloroacetaldehyde. 2-Chloroethanol + 2 Ferricytochrome cL <=> Chloroacetaldehyde + 2 Ferrocytochrome cL + 2 H+ (R09128, EC 1.1.2.7). Catalysed by methanol dehydrogenase (cytochrome c) subunit 1: moxF; methanol dehydrogenase (cytochrome c) subunit 2: moxI.
  3-Vinylcatechol <=> 2-Hydroxy-6-oxoocta-2,4,7-trienoate. 3-Vinylcatechol + Oxygen <=> 2-Hydroxy-6-oxoocta-2,4,7-trienoate (R05404, EC 1.13.11.2). Catalysed by catechol 2,3-dioxygenase: HNF_2707.
  4-Chlorocatechol <=> 5-Chloro-2-hydroxymuconic semialdehyde. 4-Chlorocatechol + Oxygen <=> 5-Chloro-2-hydroxymuconic semialdehyde (R05406, EC 1.13.11.2). Catalysed by catechol 2,3-dioxygenase: HNF_2707.
  Lactoyl-CoA <=> (S)-Lactate. Lactoyl-CoA + Acetate <=> (S)-Lactate + Acetyl-CoA (R05508, EC 2.8.3.1). Catalysed by propionate CoA-transferase: HNF_0869.
  2-Phenylacetamide <=> Phenylacetic acid. 2-Phenylacetamide + H2O <=> Phenylacetic acid + Ammonia (R02540, EC 3.5.1.4). Catalysed by amidase: HNF_4163.
  Benzamide <=> Benzoate. Benzamide + H2O <=> Benzoate + Ammonia (R05590, EC 3.5.1.4). Catalysed by amidase: HNF_4163.
  Ethanol <=> Acetaldehyde. Ethanol + 2 Ferricytochrome cL <=> Acetaldehyde + 2 Ferrocytochrome cL + 2 H+ (R09127, EC 1.1.2.7). Catalysed by methanol dehydrogenase (cytochrome c) subunit 1: moxF; methanol dehydrogenase (cytochrome c) subunit 2: moxI.

[Other genes on the map]
  fdxB (HNF_0742): ferredoxin, 2Fe-2S [K04755]
  fdx (HNF_2606): ferredoxin, 2Fe-2S [K04755]
  mxaA (HNF_2055): mxaA protein [K16256]
  mxaC (HNF_2054): mxaC protein [K16257]

[Modules complete in this genome]
  Pentose phosphate pathway, non-oxidative phase, fructose-6P => ribose-5P (M00007)
  Assimilatory nitrate reduction, nitrate => ammonia (M00531)
